Phenylpropanoid biosynthesis in Natronobacterium gregoryi (strain ATCC 43098 / CCM 3738 / NCIMB 2189 / SP2)
Subsystem of Path2Models BMID000000142091, a genome-scale metabolic model of Natronobacterium gregoryi (strain ATCC 43098 / CCM 3738 / NCIMB 2189 / SP2). It holds 3 reactions and 1 gene.
The model assigns no subsystems; reactions are grouped by the KEGG pathway of their KEGG reaction, so a group may be only a fragment of its pathway. Arrows are two-way because the pipeline did not curate directions.

1. Donor:hydrogen-peroxide oxidoreductase, EC 1.11.1.21, 1.11.1.7
   4-hydroxycinnamyl alcohol <-> p-hydroxyphenyl lignin  (intracellular)
   Genes: katG

2. Donor:hydrogen-peroxide oxidoreductase, EC 1.11.1.21, 1.11.1.7
   coniferol <-> guaiacyl lignin  (intracellular)
   Genes: katG

3. Donor:hydrogen-peroxide oxidoreductase, EC 1.11.1.21, 1.11.1.7
   sinapyl alcohol <-> syringal lignin  (intracellular)
   Genes: katG